One subsystem of gapfilled_cpd00009_c0 (C-CoMP-STC/GEM-mit1002), a genome-scale metabolic model of an organism or community that the file does not name: 8 reactions and 8 genes.
The model file names no subsystems; reactions are grouped by the subsystem or pathway that their identifiers have in BiGG, VMH, KEGG or MetaCyc, so a group may be only a fragment of its pathway.

1. pyridoxine 5'-phosphate synthase, EC 2.6.99.2
   1-deoxy-D-xylulose5-phosphate + 3-Amino-2-oxopropyl phosphate => 2 H2O + Phosphate + H+ + Pyridoxine phosphate  (cytosol)
   Genes: 771

2. Pyridoxine 5-phosphate:oxygen oxidoreductase (deaminating), EC 1.4.3.5
   O2 + Pyridoxine phosphate => Pyridoxal phosphate + H2O2  (cytosol)
   Genes: 1672 or 2621

3. D-erythrose 4-phosphate:NAD+ oxidoreductase, EC 1.2.1.72
   H2O + NAD + D-Erythrose4-phosphate => NADH + 2 H+ + 4-Phosphoerythronate  (cytosol)
   Genes: 840

4. 4-phospho-D-erythronate:NAD+ 2-oxidoreductase, EC 1.1.1.290
   NAD + 4-Phosphoerythronate <=> NADH + H+ + 2-Oxo-3-hydroxy-4-phosphobutanoate  (cytosol)
   Genes: 2447

5. O-Phospho-4-hydroxy-L-threonine:2-oxoglutarate aminotransferase, EC 2.6.1.52
   2-Oxoglutarate + 4-(Phosphonooxy)-threonine <=> L-Glutamate + 2-Oxo-3-hydroxy-4-phosphobutanoate  (cytosol)
   Genes: 2107

6. Pyridoxamine-5'-phosphate:oxygen oxidoreductase (deaminating), EC 1.4.3.5
   H2O + O2 + Pyridoxamine phosphate => NH3 + Pyridoxal phosphate + H2O2  (cytosol)
   Genes: 1672 or 2621

7. NAD-dependent threonine 4-phosphate dehydrogenase, EC 1.1.1.262
   NAD + 4-(Phosphonooxy)-threonine <=> NADH + H+ + 2-Amino-3-oxo-4-phosphonooxybutyrate  (cytosol)
   Genes: 762

8. O-Phospho-4-hydroxy-L-threonine phospho-lyase (adding water), EC 4.2.3.1
   H2O + 4-(Phosphonooxy)-threonine => Phosphate + 4-Hydroxy-L-threonine  (cytosol)
   Genes: 2980

Genes: 771, 840, 1672, 2621, 762, 2447, 2980, 2107

Subsystem: Vitamin B6 metabolism